1528099.0 (lanl/friendlyNets): 6-hydroxymethyl-dihydropterin diphosphate biosynthesis II (Methanocaldococcus)
Organism: Lawsonella clevelandensis
3 reactions.
The model file names no subsystems; reactions are grouped by the subsystem or pathway that their identifiers have in BiGG, VMH, KEGG or MetaCyc, so a group may be only a fragment of its pathway.

1. GTP cyclohydrolase IV, EC 3.5.4.39
   H2O + GTP -> PPi + Formate + 2 H+ + (4R)-4-[(S)-(2-amino-4-oxo-3,4,7,8-tetrahydropteridin-6-yl)(hydroxy)methyl]-1,3,2-dioxaphospholan-2-olate 2-oxide  (cytosol)

2. 7,8-dihydroneopterin 2',3'-cyclic phosphate 2'-phosphodiesterase
   (4R)-4-[(S)-(2-amino-4-oxo-3,4,7,8-tetrahydropteridin-6-yl)(hydroxy)methyl]-1,3,2-dioxaphospholan-2-olate 2-oxide + H2O -> (1S,2R)-1-(2-amino-4-oxo-3,4,7,8-tetrahydropteridin-6-yl)-1,3-dihydroxypropan-2-yl phosphate + H+  (cytosol)

3. RXN-12358, EC 3.6.1.-
   H2O + (1S,2R)-1-(2-amino-4-oxo-3,4,7,8-tetrahydropteridin-6-yl)-1,3-dihydroxypropan-2-yl phosphate -> Phosphate + Dihydroneopterin  (cytosol)